One subsystem of S64_minglc_871_04-11-2021 (andreas-wagner-uzh/community-assembly-2022), a genome-scale metabolic model of an organism or community that the file does not name: 9 reactions.
The model file names no subsystems; reactions are grouped by the subsystem or pathway that their identifiers have in BiGG, VMH, KEGG or MetaCyc, so a group may be only a fragment of its pathway.

1. benzoate 1,2-dioxygenase
   NADH + O2 + H+ + Benzoate -> NAD + cis-1,2-dihydroxybenzoate  (cytosol)

2. rxn01190
   NADH + O2 + H+ + Protocatechuate -> H2O + NAD + CO2 + Hydroxyquinol  (cytosol)

3. rxn02746
   3-Hydroxy-cis,cis-muconate -> Maleylacetate  (cytosol)

4. 3-oxoadipate:NAD+ oxidoreductase
   NADH + H+ + Maleylacetate -> NAD + 3-Oxoadipate  (cytosol)

5. rxn03442
   H2O + 4-Methylene-2-oxoglutarate -> Parapyruvate  (cytosol)

6. 2-hydroxymuconic semi-aldehyde
   H2O + 2-Hydroxymuconic semialdehyde -> for + op4en  (cytosol)

7. 4-Carboxymuconolactone carboxy-lyase
   4-Carboxymuconolactone <-> CO2 + 3-oxoadipate-enol-lactone  (cytosol)

8. 4-hydroxybenzoate,NADPH:oxygen oxidoreductase (1-hydroxylating,
   NADPH + O2 + H+ + 4hbz -> H2O + NADP + CO2 + Quinol  (cytosol)

9. Protocatechuate carboxy-lyase
   Protocatechuate <-> CO2 + Catechol  (cytosol)

Subsystem: Benzoate degradation